SRR9219826.asm1 (Gibbons-Lab/2021_microbiome_course_data): Fatty acid synthesis
Organism: an organism or community that the file does not name
4 reactions and 1 gene.
The model file names no subsystems; reactions are grouped by the subsystem or pathway that their identifiers have in BiGG, VMH, KEGG or MetaCyc, so a group may be only a fragment of its pathway.

1. Fatty acid biosynthesis (n-C14:1) (FASC141ACP)
   Dodecanoyl-ACP (n-C12:0ACP) + 2 H+ + Malonyl-[acyl-carrier protein] + NADPH → Acyl carrier protein + CO2 + H2O + NADP+ + Cis-tetradec-7-enoyl-[acyl-carrier protein] (n-C14:1)  (cytosol)
   MetaNetX MNXR99417

2. B-ketoacyl synthetase (octadecanoate) (KAS13), EC 2.3.1.41
   Acetyl-CoA + 23 H+ + 8 Malonyl CoA + 16 NADPH → 8 CO2 + 9 CoA + 7 H2O + 16 NADP+ + Octadecanoate (n-C18:0)  (cytosol)
   Genes: k141_39_53
   MetaNetX MNXR100911

3. B-ketoacyl synthetase (n-C18:1) (KAS17)
   Acetyl-CoA + 22 H+ + 8 Malonyl CoA + 15 NADPH → 8 CO2 + 9 CoA + 7 H2O + 15 NADP+ + Octadecenoate (n-C18:1)  (cytosol)
   Genes: k141_39_53
   MetaNetX MNXR100915

4. B-ketoacyl synthetase (n-C16:1) (KAS7)
   Acetyl-CoA + 19 H+ + 7 Malonyl CoA + 13 NADPH → 7 CO2 + 8 CoA + 6 H2O + Hexadecenoate (n-C16:1) + 13 NADP+  (cytosol)
   Genes: k141_39_53
   MetaNetX MNXR100923